PlantCoreMetabolism v2.0.0 (sshameer/Sorghum): inosine-5'-phosphatebiosynthesisI
Organism: an organism or community that the file does not name
4 reactions.

1. SAICARSYN-RXN:Phosphoribosylaminoimidazole-succinocarboxamide synthetase (SAICARSYN_RXN_p), EC 6.3.2.6
   0.1 aATP + L-ASPARTATE + 0.88 PHOSPHORIBOSYL-CARBOXY-AMINOIMIDAZOLE + 0.9 ATP + 0.12 aPHOSPHORIBOSYL-CARBOXY-AMINOIMIDAZOLE -> P-RIBOSYL-4-SUCCCARB-AMINOIMIDAZOLE + 0.2 aADP + Pi + 0.8 ADP + 1.02 H+  (plastid)

2. AICARSYN-RXN:Adenylosuccinate lyase (AICARSYN_RXN_p), EC 4.3.2.2
   P-RIBOSYL-4-SUCCCARB-AMINOIMIDAZOLE -> Fumarate + AICAR  (plastid)

3. AICARTRANSFORM-RXN:Phosphoribosylaminoimidazolecarboxamide formyltransferase (AICARTRANSFORM_RXN_p), EC 2.1.2.3
   10-FORMYL-THF + AICAR -> Tetrahydrofolate + PHOSPHORIBOSYL-FORMAMIDO-CARBOXAMIDE  (plastid)

4. IMPCYCLOHYDROLASE-RXN:NIL (IMPCYCLOHYDROLASE_RXN_p), EC 3.5.4.10
   PHOSPHORIBOSYL-FORMAMIDO-CARBOXAMIDE -> H2O + IMP  (plastid)